Automatically generated from KEGG database (sysbiomics/Limosilactobacillus_reuteri_KUB_AC5-GSMM), a genome-scale metabolic model of an organism or community that the file does not name: subsystems with one or two reactions

C5-Branched dibasic acid metabolism
- CO2 + (S)-2-Acetolactate <=> 2 Pyruvate in the system. pyruvate:pyruvate acetaldehydetransferase (decarboxylating); (EC 2.2.1.6), encoded by LAR_0126. Included by getKEGGModelForOrganism (without HMMs)
- (S)-2-Acetolactate => CO2 + (R)-Acetoin in the system. (S)-2-hydroxy-2-methyl-3-oxobutanoate carboxy-lyase (EC 4.1.1.5), encoded by LAR_0127. Included by getKEGGModelForOrganism (without HMMs)

Taurine and hypotaurine metabolism
- Orthophosphate + Acetyl-CoA <=> CoA + Acetyl phosphate in the system. acetyl-CoA:phosphate acetyltransferase (EC 2.3.1.8), encoded by LAR_0393. Included by getKEGGModelForOrganism (without HMMs)
- ATP + Acetate <=> ADP + Acetyl phosphate in the system. ATP:acetate phosphotransferase (EC 2.7.2.1, 2.7.2.15), encoded by LAR_0543 or LAR_1621. Included by getKEGGModelForOrganism (without HMMs)

Fatty acid degradation
- 2 Acetyl-CoA <=> CoA + Acetoacetyl-CoA in the system. acetyl-CoA:acetyl-CoA C-acetyltransferase (EC 2.3.1.9, 2.3.1.16), encoded by LAR_0050. Included by getKEGGModelForOrganism (without HMMs)
- Acetyl-CoA + Butanoyl-CoA <=> CoA + 3-Oxohexanoyl-CoA in the system. butanoyl-CoA:acetyl-CoA C-butanoyltransferase (EC 2.3.1.9, 2.3.1.16), encoded by LAR_0050. Included by getKEGGModelForOrganism (without HMMs)

Synthesis and degradation of ketone bodies
- CoA + (S)-3-Hydroxy-3-methylglutaryl-CoA <=> H2O + Acetyl-CoA + Acetoacetyl-CoA in the system. acetyl-CoA:acetoacetyl-CoA C-acetyltransferase (thioester-hydrolysing, carboxymethyl-forming) (EC 2.3.3.10), encoded by LAR_0649. Included by getKEGGModelForOrganism (without HMMs)
- 2 Acetyl-CoA <=> CoA + Acetoacetyl-CoA in the system. acetyl-CoA:acetyl-CoA C-acetyltransferase (EC 2.3.1.9, 2.3.1.16), encoded by LAR_0050. Included by getKEGGModelForOrganism (without HMMs)

Carbapenem biosynthesis
- ATP + L-Glutamate <=> ADP + L-Glutamyl 5-phosphate in the system. ATP:L-glutamate 5-phosphotransferase (EC 2.7.2.11), encoded by LAR_0335. Included by getKEGGModelForOrganism (without HMMs)
- NADP+ + Orthophosphate + L-Glutamate 5-semialdehyde <=> NADPH + H+ + L-Glutamyl 5-phosphate in the system. L-glutamate-5-semialdehyde:NADP+ 5-oxidoreductase (phosphorylating) (EC 1.2.1.41), encoded by LAR_0334. Included by getKEGGModelForOrganism (without HMMs)

Neomycin, kanamycin and gentamicin biosynthesis
- ATP + D-Glucose <=> ADP + D-Glucose 6-phosphate in the system. ATP:D-glucose 6-phosphotransferase (EC 2.7.1.1, 2.7.1.2), encoded by LAR_1139. Included by getKEGGModelForOrganism (without HMMs)

Biosynthesis of various secondary metabolites - part 3
- Acetyl-CoA + L-Serine <=> CoA + O-Acetyl-L-serine in the system. acetyl-CoA:L-serine O-acetyltransferase (EC 2.3.1.30), encoded by LAR_1676. Included by getKEGGModelForOrganism (without HMMs)

Aflatoxin biosynthesis
- ATP + Acetyl-CoA + HCO3- <=> ADP + Orthophosphate + Malonyl-CoA in the system. acetyl-CoA:carbon-dioxide ligase (ADP-forming) (EC 6.4.1.2), encoded by LAR_0920 or LAR_0918 or LAR_0919 or LAR_0922. Included by getKEGGModelForOrganism (without HMMs)

beta-Alanine metabolism
- 2-Oxoglutarate + beta-Alanine <=> L-Glutamate + 3-Oxopropanoate in the system. beta-alanine:2-oxoglutarate aminotransferase (EC 2.6.1.19, 2.6.1.55), encoded by LAR_0189. Included by getKEGGModelForOrganism (without HMMs)
- NAD+ + 5,6-Dihydrouracil <=> NADH + H+ + Uracil in the system. 5,6-dihydrouracil:NAD+ oxidoreductase (EC 1.3.1.1), encoded by LAR_1242 or LAR_1241. Included by getKEGGModelForOrganism (without HMMs)

Zeatin biosynthesis
- Dimethylallyl diphosphate + tRNA adenine <=> Diphosphate + tRNA containing 6-isopentenyladenosine in the system. delta2-isopentenyl-diphosphate:tRNA isopentenyltransferase (EC 2.5.1.75), encoded by LAR_1136. Included by getKEGGModelForOrganism (without HMMs)

Histidine metabolism
- L-Histidine <=> CO2 + Histamine in the system. L-histidine carboxy-lyase (histamine-forming) (EC 4.1.1.22), encoded by LAR_1717. Included by getKEGGModelForOrganism (without HMMs)

Fatty acid elongation
- Acetyl-CoA + Butanoyl-CoA <=> CoA + 3-Oxohexanoyl-CoA in the system. butanoyl-CoA:acetyl-CoA C-butanoyltransferase (EC 2.3.1.9, 2.3.1.16), encoded by LAR_0050. Included by getKEGGModelForOrganism (without HMMs)

Toluene degradation
- NAD+ + Benzyl alcohol <=> NADH + H+ + Benzaldehyde in the system. Benzyl alcohol:NAD+ oxidoreductase (EC 1.1.1.90), encoded by LAR_1480. Included by getKEGGModelForOrganism (without HMMs)

Styrene degradation
- H2O + 2-Phenylacetamide <=> Ammonia + Phenylacetic acid in the system. 2-phenylacetamide amidohydrolase (EC 3.5.1.4), encoded by LAR_0813. Included by getKEGGModelForOrganism (without HMMs)
- Ammonia + Acrylic acid <=> H2O + Acrylamide in the system. AMID5 (EC 3.5.1.4), encoded by LAR_0813. Included by getKEGGModelForOrganism (without HMMs)

Polyketide sugar unit biosynthesis
- NADP+ + dTDP-L-rhamnose <=> NADPH + H+ + dTDP-4-dehydro-beta-L-rhamnose in the system. dTDP-beta-L-rhamnose:NADP+ 4-oxidoreductase; (EC 1.1.1.133), encoded by LAR_1002. Included by getKEGGModelForOrganism (without HMMs)
- dTDP-glucose <=> H2O + dTDP-4-oxo-6-deoxy-D-glucose in the system. dTDPglucose 4,6-hydro-lyase (EC 4.2.1.46), encoded by LAR_1003. Included by getKEGGModelForOrganism (without HMMs)

Sphingolipid metabolism
- H2O + Lactosylceramide <=> D-Galactose + Glucosylceramide in the system. beta-D-Galactosyl-1,4-beta-D-glucosylceramide galactohydrolase (EC 3.2.1.23), encoded by LAR_0276 or LAR_0277. Included by getKEGGModelForOrganism (without HMMs)
- H2O + Digalactosylceramide => D-Galactose + Galactosylceramide in the system. Digalactosylceramide galactohydrolase (EC 3.2.1.22), encoded by LAR_0857. Included by getKEGGModelForOrganism (without HMMs)

Prodigiosin biosynthesis
- Acetyl-CoA + Malonyl-CoA <=> Dodecanoyl-[acyl-carrier protein] in the system. R11671, encoded by LAR_0924 or LAR_0917 or LAR_0925. Included by getKEGGModelForOrganism (without HMMs)
- H2O + Dodecanoyl-[acyl-carrier protein] <=> Acyl-carrier protein + Dodecanoic acid in the system. dodecanoyl-[acyl-carrier-protein] hydrolase (EC 3.1.2.14, 3.1.2.21), encoded by LAR_0324. Included by getKEGGModelForOrganism (without HMMs)

Glycosphingolipid biosynthesis - globo and isoglobo series
- H2O + Globotriaosylceramide <=> D-Galactose + Lactosylceramide (G00092) in the system. R05961 (EC 3.2.1.22, 3.2.1.47), encoded by LAR_0857. Included by getKEGGModelForOrganism (without HMMs)

Penicillin and cephalosporin biosynthesis
- H2O + Penicillin => Penicilloic acid in the system. Penicillin hydrolase (EC 3.5.2.6), encoded by LAR_1451. Included by getKEGGModelForOrganism (without HMMs)

Acarbose and validamycin biosynthesis
- dTDP-glucose <=> H2O + dTDP-4-oxo-6-deoxy-D-glucose in the system. dTDPglucose 4,6-hydro-lyase (EC 4.2.1.46), encoded by LAR_1003. Included by getKEGGModelForOrganism (without HMMs)

Biosynthesis of vancomycin group antibiotics
- dTDP-glucose <=> H2O + dTDP-4-oxo-6-deoxy-D-glucose in the system. dTDPglucose 4,6-hydro-lyase (EC 4.2.1.46), encoded by LAR_1003. Included by getKEGGModelForOrganism (without HMMs)

Naphthalene degradation
- NAD+ + 1-Hydroxymethylnaphthalene <=> NADH + H+ + 1-Naphthaldehyde in the system. 1-hydroxymethylnaphthalene:NAD+ oxidoreductase (EC 1.1.1.1), encoded by LAR_1489 or LAR_0310 or LAR_1406 or LAR_1444. Included by getKEGGModelForOrganism (without HMMs)
- NAD+ + (2-Naphthyl)methanol <=> NADH + H+ + 2-Naphthaldehyde in the system. (2-naphthyl)methanol:NAD+ oxidoreductase (EC 1.1.1.1), encoded by LAR_1489 or LAR_0310 or LAR_1406 or LAR_1444. Included by getKEGGModelForOrganism (without HMMs)

Caprolactam degradation
- NAD+ + (3S)-3-Hydroxyadipyl-CoA <=> NADH + H+ + 3-Oxoadipyl-CoA in the system. (S)-3-hydroxyacyl-CoA:NAD+ oxidoreductase (EC 1.1.1.35, 1.1.1.157), encoded by LAR_0097. Included by getKEGGModelForOrganism (without HMMs)
- 6-Hydroxyhexan-6-olide => Adipate semialdehyde in the system. rxn12004, no gene assigned. Included by getKEGGModelForOrganism (without HMMs). Spontaneous reaction

Phosphonate and phosphinate metabolism
- Acetyl-CoA + Demethylphosphinothricin <=> CoA + N-Acetyldemethylphosphinothricin in the system. acetyl-CoA:demethylphosphinothricin N-acetyltransferase (EC 2.3.1.183), encoded by LAR_0759 or LAR_1810. Included by getKEGGModelForOrganism (without HMMs)
- Acetyl-CoA + L-Phosphinothricin <=> CoA + N-Acetylphosphinothricin in the system. acetyl-CoA:phosphinothricin N-acetyltransferase (EC 2.3.1.183), encoded by LAR_0759 or LAR_1810. Included by getKEGGModelForOrganism (without HMMs)

Biosynthesis of various secondary metabolites - part 2
- 2 Malonyl-CoA + Anthraniloyl-CoA <=> 3 CoA + 3 CO2 + 2-Methylquinolin-4-ol in the system. R12049 (EC 2.3.1.-), encoded by LAR_0926 or LAR_1093. Included by getKEGGModelForOrganism (without HMMs)
- Fumiquinazoline C <=> Fumiquinazoline D in the system. R12421, no gene assigned. Included by getKEGGModelForOrganism (without HMMs). Spontaneous reaction

Tropane, piperidine and pyridine alkaloid biosynthesis
- H2O + (S)-2,3,4,5-Tetrahydropyridine-2-carboxylate <=> L-2-Aminoadipate 6-semialdehyde in the system. (S)-2-amino-6-oxohexanoate hydro-lyase (spontaneous) (EC 1.2.1.31, 1.4.1.18), no gene assigned. Included by getKEGGModelForOrganism (without HMMs). Spontaneous reaction

Monoterpenoid biosynthesis
- 1,6,6-Trimethyl-2,7-dioxabicyclo[3.2.2]nonan-3-one <=> 4,5-Dihydro-5,5-dimethyl-4-(3-oxobutyl)furan-2(3H)-one in the system. rxn11611, no gene assigned. Included by getKEGGModelForOrganism (without HMMs). Spontaneous reaction

Biosynthesis of type II polyketide products
- Tetrangomycin <=> H2O + Tetrangulol in the system. rxn04485, no gene assigned. Included by getKEGGModelForOrganism (without HMMs). Spontaneous reaction

Vitamin B6 metabolism
- 2-Amino-3-oxo-4-phosphonooxybutyrate <=> CO2 + 3-Amino-2-oxopropyl phosphate in the system. rxn05116 (EC 1.1.1.262), no gene assigned. Included by getKEGGModelForOrganism (without HMMs). Spontaneous reaction

Nitrotoluene degradation
- Oxygen + 4 4-Hydroxylamino-2,6-dinitrotoluene => 4 H2O + 2 2,2',6,6'-Tetranitro-4,4'-azoxytoluene in the system. rxn11690, no gene assigned. Included by getKEGGModelForOrganism (without HMMs). Spontaneous reaction

Limonene and pinene degradation
- (4S)-7-Hydroxy-4-isopropenyl-7-methyl-2-oxo-oxepanone => (3S)-3-Isopropenyl-6-oxoheptanoate in the system. R09391 (EC 1.14.13.105), no gene assigned. Included by getKEGGModelForOrganism (without HMMs). Spontaneous reaction
- (4R)-7-Hydroxy-4-isopropenyl-7-methyl-2-oxo-oxepanone => (3R)-3-Isopropenyl-6-oxoheptanoate in the system. R09392 (EC 1.14.13.105), no gene assigned. Included by getKEGGModelForOrganism (without HMMs). Spontaneous reaction

Steroid degradation
- 9alpha-Hydroxyandrosta-1,4-diene-3,17-dione <=> 3-Hydroxy-9,10-secoandrosta-1,3,5(10)-triene-9,17-dione in the system. R09885, no gene assigned. Included by getKEGGModelForOrganism (without HMMs). Spontaneous reaction

Biosynthesis of various secondary metabolites - part 1
- 3alpha-Hydroxy-3,5-dihydromonacolin L acid <=> H2O + Monacolin L acid in the system. 3alpha-hydroxy-3,5-dihydromonacolin L acid hydro-lyase (EC 1.14.14.124), no gene assigned. Included by getKEGGModelForOrganism (without HMMs). Spontaneous reaction

Phenylpropanoid biosynthesis
- 6-Hydroxyferuloyl-CoA <=> CoA + Scopoletin in the system. R11550, no gene assigned. Included by getKEGGModelForOrganism (without HMMs). Spontaneous reaction
- 2,4-Dihydroxycinnamoyl-CoA <=> CoA + Umbelliferone in the system. R12310, no gene assigned. Included by getKEGGModelForOrganism (without HMMs). Spontaneous reaction

alpha-Linolenic acid metabolism
- H2O + (9Z,15Z)-(13S)-12,13-Epoxyoctadeca-9,11,15-trienoic acid <=> 9-Hydroxy-12-oxo-10(E),15(Z)-octadecadienoic acid in the system. R12140, no gene assigned. Included by getKEGGModelForOrganism (without HMMs). Spontaneous reaction

Atrazine degradation
- 1-Carboxybiuret <=> CO2 + Biuret in the system. R12335, no gene assigned. Included by getKEGGModelForOrganism (without HMMs). Spontaneous reaction